One subsystem of SRR9220540.asm1 (Gibbons-Lab/2021_microbiome_course_data), a genome-scale metabolic model of an organism or community that the file does not name: 9 reactions and 15 genes.
The model file names no subsystems; reactions are grouped by the subsystem or pathway that their identifiers have in BiGG, VMH, KEGG or MetaCyc, so a group may be only a fragment of its pathway.

1. A6PAG
   ATP + D-Galactose => ADP + D-Galactose 6-phosphate + H+  (cytosol)
   Genes: k141_1566_27

2. A6PAG2
   ATP + Beta D-Galactose => ADP + D-Galactose 6-phosphate + H+  (cytosol)
   Genes: k141_1566_27

3. CD6P
   CTP + D-Fructose 6-phosphate => CDP + D-Fructose 1,6-bisphosphate + H+  (cytosol)
   Genes: k141_53_17

4. D Fructose 1 phosphate D glyceraldehyde 3 phosphate lyase, EC 4.1.2.13
   D-Fructose 1-phosphate <=> Dihydroxyacetone phosphate + D-Glyceraldehyde  (cytosol)
   Genes: k141_1450_3 or k141_1570_3 or k141_2276_8 or k141_702_43

5. ID6P
   D-Fructose 6-phosphate + ITP => D-Fructose 1,6-bisphosphate + H+ + IDP  (cytosol)
   Genes: k141_53_17

6. Mannose 1 phosphate guanylyltransferase, EC 2.7.7.13
   GTP + H+ + D-Mannose 1-phosphate => GDP-D-mannose + Diphosphate  (cytosol)
   Genes: k141_1059_7 or k141_1445_44 or k141_1445_54 or k141_1584_89

7. L-rhamnose transport via proton symport
   H+ [extracellular space] + L-Rhamnose [extracellular space] => H+ [cytosol] + L-Rhamnose [cytosol]
   Genes: k141_204_82

8. D sorbitol dehydrogenase  D fructose producing, EC 1.1.1.14, 1.1.1.15
   Nicotinamide adenine dinucleotide + D-Sorbitol => D-Fructose + H+ + Nicotinamide adenine dinucleotide - reduced  (cytosol)
   Genes: k141_151_13 or k141_204_81 or k141_204_83 or k141_2276_48

9. UTP:D-fructose-6-phosphate 1-phosphotransferase EC:2.7.1.11
   D-Fructose 6-phosphate + UTP => D-Fructose 1,6-bisphosphate + H+ + UDP  (cytosol)
   Genes: k141_53_17

Genes: k141_1566_27, k141_53_17, k141_1450_3, k141_1570_3, k141_2276_8, k141_702_43, k141_1059_7, k141_1445_44, k141_1445_54, k141_1584_89, k141_204_82, k141_151_13, k141_204_81, k141_204_83, k141_2276_48

Subsystem: Fructose and mannose metabolism